C_beijerinckii_13821 (DriesClose/Validation-PaRMMoSaHN): L-methionine biosynthesis II (plants)
Organism: an organism or community that the file does not name
19 reactions and 7 genes.

1. ATP:L-homoserine O-phosphotransferase (rxn01300_c0), EC 2.7.1.39
   ATP + L-Homoserine → H+ + ADP + O-Phospho-L-homoserine  (cytosol)
   Genes: EGBHEG_20170
   KEGG R01771; MetaNetX MNXR100737

2. O-phosphorylhomoserine:selenocysteine Se-(3-amino-3-carboxypropyl)transferase (rxn15500_c0), EC 2.5.1.48
   O-Phospho-L-homoserine + Selenocysteine → Phosphate + Selenocystathionine  (cytosol)
   Genes: EGBHEG_14115 or EGBHEG_16955 or EGBHEG_23870 or EGBHEG_23875 or EGBHEG_25975

3. Selenocystathionine L-homocysteine-lyase (deaminating) (rxn03379_c0), EC 4.4.1.13, 4.4.1.6, 4.4.1.8
   H2O + Selenocystathionine → Pyruvate + NH3 + Selenohomocysteine  (cytosol)
   Genes: EGBHEG_16955 or EGBHEG_23870 or EGBHEG_23875 or EGBHEG_25975
   KEGG R04941; MetaNetX MNXR104316

4. L-Cystine L-Cysteine-lyase (deaminating) (rxn01735_c0), EC 4.4.1.1, 4.2.1.15
   H2O + L-Cystine ⇌ Pyruvate + NH3 + Thiocysteine  (cytosol)
   Genes: EGBHEG_14115 or EGBHEG_16955 or EGBHEG_23870 or EGBHEG_23875 or EGBHEG_25975
   KEGG R02408; MetaNetX MNXR96943

5. 5-methyltetrahydropteroyltri-L-glutamate:L-selenohomocysteine Se-methyltransferase (rxn16206_c0), EC 2.1.1.13
   5-Methyltetrahydropteroyltri-L-glutamate + Selenohomocysteine ⇌ Tetrahydropteroyltri-L-glutamate + Selenomethionine  (cytosol)
   Genes: EGBHEG_16265

6. O-Acetylhomoserine succinate-lyase (adding cysteine) (rxn03382_c0), EC 2.5.1.48
   Selenocysteine + O-Acetylhomoserine ⇌ H+ + Acetate + Selenocystathionine  (cytosol)
   Genes: EGBHEG_14115 or EGBHEG_16955 or EGBHEG_23870 or EGBHEG_23875 or EGBHEG_25975

7. O-Acetyl-L-homoserine succinate-lyase (adding cysteine) (rxn02302_c0), EC 2.5.1.48
   O-Acetyl-L-homoserine + L-Cysteine ⇌ H+ + Acetate + Cystathionine  (cytosol)
   Genes: EGBHEG_14115 or EGBHEG_16955 or EGBHEG_23870 or EGBHEG_23875 or EGBHEG_25975

8. Cystathionine L-homocysteine-lyase (deaminating) (rxn00950_c0), EC 4.4.1.13, 4.4.1.6, 4.4.1.8
   H2O + Cystathionine → Pyruvate + NH3 + Homocysteine  (cytosol)
   Genes: EGBHEG_16955 or EGBHEG_23870 or EGBHEG_23875 or EGBHEG_25975

9. 5-Methyltetrahydropteroyltri-L-glutamate:L-homocysteine S-methyltransferase (rxn03052_c0), EC 2.1.1.14
   Homocysteine + 5-Methyltetrahydropteroyltri-L-glutamate → L-Methionine + Tetrahydropteroyltri-L-glutamate  (cytosol)
   KEGG R04405; MetaNetX MNXR101555

10. O4-succinyl-L-homoserine:hydrogen sulfide S-(3-amino-3-carboxypropyl)transferase (rxn05957_c0), EC 2.5.1.48
   H2S + O-Succinyl-L-homoserine ⇌ Succinate + Homocysteine  (cytosol)
   Genes: EGBHEG_14115 or EGBHEG_16955 or EGBHEG_23870 or EGBHEG_23875 or EGBHEG_25975
   KEGG R01288; MetaNetX MNXR104382

11. O-Succinyl-L-homoserine succinate-lyase (adding cysteine) (rxn01816_c0), EC 2.5.1.48
   H+ + Succinate + Cystathionine ⇌ L-Cysteine + O-Succinyl-L-homoserine  (cytosol)
   Genes: EGBHEG_14115 or EGBHEG_16955 or EGBHEG_23870 or EGBHEG_23875 or EGBHEG_25975
   KEGG R02508; MetaNetX MNXR107552

12. L-Cysteine hydrogen-sulfide-lyase (deaminating; pyruvate-forming) (rxn00566_c0), EC 4.4.1.1, 4.2.1.15
   H2O + L-Cysteine → H+ + Pyruvate + NH3 + H2S  (cytosol)
   Genes: EGBHEG_14115 or EGBHEG_16955 or EGBHEG_23870 or EGBHEG_23875 or EGBHEG_25975
   KEGG R00782; MetaNetX MNXR96994

13. O-Succinyl-L-homoserine succinate-lyase (adding cysteine) (rxn15395_c0), EC 2.5.1.48
   L-Cysteine + O-Succinyl-L-homoserine ⇌ H+ + Succinate + (2R)-2-azaniumyl-4-{[(2R)-2-azaniumyl-2-carboxylatoethyl]sulfanyl}butanoate  (cytosol)
   Genes: EGBHEG_14115 or EGBHEG_16955 or EGBHEG_23870 or EGBHEG_23875 or EGBHEG_25975

14. O4-succinyl-L-homoserine:L-selenocysteine Se-(3-amino-3-carboxypropyl)transferase (rxn03383_c0), EC 2.5.1.48
   Selenocysteine + O-Succinylhomoserine ⇌ H+ + Succinate + Selenocystathionine  (cytosol)
   Genes: EGBHEG_14115 or EGBHEG_16955 or EGBHEG_23870 or EGBHEG_23875 or EGBHEG_25975

15. O-phosphorylhomoserine:selenocysteine Se-(3-amino-3-carboxypropyl)transferase (rxn06820_c0), EC 2.5.1.48
   Selenocysteine + O-Phosphorylhomoserine ⇌ Phosphate + H+ + Selenocystathionine  (cytosol)
   Genes: EGBHEG_14115 or EGBHEG_16955 or EGBHEG_23870 or EGBHEG_23875 or EGBHEG_25975
   KEGG R04944; MetaNetX MNXR109239

16. L-cystathionine L-homocysteine-lyase (deaminating; pyruvate-forming) (rxn15166_c0), EC 4.4.1.13, 4.4.1.6, 4.4.1.8
   H2O + (2R)-2-azaniumyl-4-{[(2R)-2-azaniumyl-2-carboxylatoethyl]sulfanyl}butanoate → Pyruvate + NH3 + Homocysteine  (cytosol)
   Genes: EGBHEG_16955 or EGBHEG_23870 or EGBHEG_23875 or EGBHEG_25975

17. O-succinylhomoserine lyase (methanethiol) (rxn09948_c0), EC 2.5.1.48
   MTTL + O-Succinyl-L-homoserine → H+ + L-Methionine + Succinate  (cytosol)
   Genes: EGBHEG_14115 or EGBHEG_16955 or EGBHEG_23870 or EGBHEG_23875 or EGBHEG_25975

18. S-Alkyl-L-cysteine alkylthiol-lyase (deaminating) (rxn06282_c0), EC 4.4.1.13, 4.4.1.6, 4.4.1.8
   H2O + H+ + S-Alkyl-L-cysteine → Pyruvate + NH3 + Alkyl thiol  (cytosol)
   Genes: EGBHEG_16955 or EGBHEG_23870 or EGBHEG_23875 or EGBHEG_25975
   KEGG R02953; MetaNetX MNXR107849

19. RS-CH2-CH(NH3+)COO- thiol-lyase (deaminating) (rxn06404_c0), EC 4.4.1.13, 4.4.1.6, 4.4.1.8
   H2O + H+ + S-Aryl-L-cysteine → Pyruvate + NH3 + RSH  (cytosol)
   Genes: EGBHEG_16955 or EGBHEG_23870 or EGBHEG_23875 or EGBHEG_25975
   KEGG R03528; MetaNetX MNXR108231

Genes: EGBHEG_14115, EGBHEG_16955, EGBHEG_23870, EGBHEG_23875, EGBHEG_25975, EGBHEG_20170, EGBHEG_16265